One subsystem of AGORA 1.03 Streptococcus thoraltensis DSM 12221, a genome-scale metabolic model of Streptococcus thoraltensis DSM 12221: 24 reactions and 15 genes.

1. Alpha-Amylase, Extracellular (Strch1 -> Strch2)
   8 H2O + starch, structure 1 (1,6-{7[1,4-Glc], 4[1,4-Glc]}) -> 8 D-glucose + starch, structure 2 (1,6-{2[1,4-Glc], [1,4-Glc]})  (extracellular space)

2. Oligo-1, 6-Glucosidase (Strch2 ->Strch3), Extracellular
   H2O + starch, structure 2 (1,6-{2[1,4-Glc], [1,4-Glc]}) -> D-glucose + Maltose  (extracellular space)

3. 1,4-beta-D-Glucan glucohydrolase, EC 3.2.1.21, 3.2.1.74
   cellobiose + H2O -> 2 D-glucose  (cytosol)
   Genes: g.29709.CDS.597 or g.29709.CDS.412

4. beta-glucosidase (methyl-alpha-D-glucoside)
   H2O + alpha-Methyl-D-glucoside <-> D-glucose + methanol  (cytosol)
   Genes: g.29709.CDS.597 or g.29709.CDS.412

5. beta-glucosidase
   H2O + beta-Methylglucoside <-> D-glucose + methanol  (cytosol)
   Genes: g.29709.CDS.412 or g.29709.CDS.597

6. 1,4-beta-D-Glucan glucohydrolase, reversible
   cellobiose + H2O <-> 2 beta D-glucose  (cytosol)
   Genes: g.29709.CDS.412 or g.29709.CDS.597

7. beta-fructofuranosidase, EC 3.2.1.26
   H2O + Sucrose 6-phosphate -> D-Fructose + D-Glucose 6-phosphate  (cytosol)
   Genes: g.29709.CDS.1634 or g.29709.CDS.1303 or g.29709.CDS.50 or g.29709.CDS.870

8. glycogen synthase (ADPGlc), EC 2.4.1.21
   ADP alpha-D-glucoside(2-) -> ADP + Glycogen + H+  (cytosol)
   Genes: g.29709.CDS.808

9. glycogen phosphorylase
   Glycogen + phosphate -> D-Glucose 1-phosphate  (cytosol)
   Genes: g.29709.CDS.932

10. 3 phospho D glyceroyl phosphate alpha D glucose 1 phosphate 6 phosphotransferase
   3-Phospho-D-glyceroyl phosphate + D-Glucose 1-phosphate <-> 3-Phospho-D-glycerate + Alpha-D-Glucose 1,6-bisphosphate  (cytosol)
   Genes: g.29709.CDS.685

11. Maltodextrin phosphorylase (maltopentaose), EC 2.4.1.1
   maltopentaose + phosphate <-> D-Glucose 1-phosphate + Maltotetraose  (cytosol)
   Genes: g.29709.CDS.932

12. Maltodextrin phosphorylase (maltohexaose), EC 2.4.1.1
   Maltohexaose + phosphate <-> D-Glucose 1-phosphate + maltopentaose  (cytosol)
   Genes: g.29709.CDS.932

13. Maltodextrin phosphorylase (maltoheptaose), EC 2.4.1.1
   maltoheptaose + phosphate <-> D-Glucose 1-phosphate + Maltohexaose  (cytosol)
   Genes: g.29709.CDS.932

14. Amylomaltase (maltohexaose), EC 2.4.1.25
   Maltose + Maltohexaose -> D-glucose + maltoheptaose  (cytosol)
   Genes: g.29709.CDS.24

15. Amylomaltase (maltopentaose), EC 2.4.1.25
   Maltose + maltopentaose -> D-glucose + Maltohexaose  (cytosol)
   Genes: g.29709.CDS.24

16. Amylomaltase (maltotetraose), EC 2.4.1.25
   Maltose + Maltotetraose -> D-glucose + maltopentaose  (cytosol)
   Genes: g.29709.CDS.24

17. maltose-6-phosphate hydrolase
   H2O + Maltose 6-phosphate -> D-Glucose 6-phosphate + D-glucose  (cytosol)
   Genes: g.29709.CDS.1569

18. Maltodextrin Glucosidase (Maltotriose), EC 3.2.1.20
   H2O + maltotriose -> D-glucose + Maltose  (cytosol)

19. Amylomaltase (maltotriose), EC 2.4.1.25
   Maltose + maltotriose -> D-glucose + Maltotetraose  (cytosol)
   Genes: g.29709.CDS.24

20. Alpha-Glucosidase, EC 3.2.1.20
   H2O + Maltose -> 2 D-glucose  (cytosol)
   Genes: g.29709.CDS.2025

21. maltose O-acetyltransferase, EC 2.3.1.79
   Acetyl-CoA + Maltose <-> Acetyl-maltose + CoA  (cytosol)
   Genes: g.29709.CDS.569

22. pullulane hydrolysis by alpha-1,6 pullulanase and alpha-amylase
   399 H2O + pullulan (n=1200 repeat units, alpha-1,4 and alph-1,6 bounds) -> 400 maltotriose  (extracellular space)

23. trehalose-6-phosphate hydrolase, EC 3.2.1.122, 3.2.1.93
   H2O + alpha,alpha-Trehalose 6-phosphate -> D-Glucose 6-phosphate + D-glucose  (cytosol)
   Genes: g.29709.CDS.1437

24. Alpha, Alpha-Trehalase, EC 3.2.1.28
   H2O + Trehalose -> 2 D-glucose  (cytosol)
   Genes: g.29709.CDS.998

Subsystem: Starch and sucrose metabolism